Cardiolipin Biosynthesis CL(14:0/18:1(9Z)/16:1(9Z)/14:0) (SMP0220959)

Organism: Homo sapiens
Category: Metabolic

Description:
Cardiolipin (CL) is an important component of the inner mitochondrial membrane where it constitutes about 20% of the total lipid composition. It is essential for the optimal function of numerous enzymes that are involved in mitochondrial energy metabolism (Wikipedia). Cardiolipin biosynthesis occurs mainly in the mitochondria, but there also exists an alternative synthesis route for CDP-diacylglycerol that takes place in the endoplasmic reticulum. This second route may supplement this pathway. All membrane-localized enzymes are coloured dark green in the image. First, dihydroxyacetone phosphate (or glycerone phosphate) from glycolysis is used by the cytosolic enzyme glycerol-3-phosphate dehydrogenase [NAD(+)] to synthesize sn-glycerol 3-phosphate. Second, the mitochondrial outer membrane enzyme glycerol-3-phosphate acyltransferase esterifies an acyl-group to the sn-1 position of sn-glycerol 3-phosphate to form 1-acyl-sn-glycerol 3-phosphate (lysophosphatidic acid or LPA). Third, the enzyme 1-acyl-sn-glycerol-3-phosphate acyltransferase converts LPA into phosphatidic acid (PA or 1,2-diacyl-sn-glycerol 3-phosphate) by esterifying an acyl-group to the sn-2 position of the glycerol backbone. PA is then transferred to the inner mitochondrial membrane to continue cardiolipin synthesis. Fourth, magnesium-dependent phosphatidate cytidylyltransferase catalyzes the conversion of PA into CDP-diacylglycerol. Fifth, CDP-diacylglycerol--glycerol-3-phosphate 3-phosphatidyltransferase synthesizes phosphatidylglycerophosphate (PGP). Sixth, phosphatidylglycerophosphatase and protein-tyrosine phosphatase dephosphorylates PGP to form phosphatidylglycerol (PG). Last, cardiolipin synthase catalyzes the synthesis of cardiolipin by transferring a phosphatidyl group from a second CDP-diacylglycerol to PG. It requires a divalent metal cation cofactor.

Reactions among these elements:
1. Dihydroxyacetone phosphate + NADH => Glycerol 3-phosphate + NAD; enzyme: Glycerol-3-phosphate dehydrogenase [NAD(+)], cytoplasmic (GPD1)
2. CDP-DG(14:0/18:1(9Z)) + Glycerol 3-phosphate => PGP(14:0/18:1(9Z)) + Cytidine monophosphate; enzyme: CDP-diacylglycerol--glycerol-3-phosphate 3-phosphatidyltransferase, mitochondrial
3. Tetradecanoyl-CoA  + Glycerol 3-phosphate => Coenzyme A + LysoPA(14:0/0:0); enzyme: Glycerol-3-phosphate acyltransferase (GPAM), glycerol-3-phosphate acyltransferase
4. LysoPA(14:0/0:0) + Oleoyl-CoA => Coenzyme A + PA(14:0/18:1(9Z)); enzyme: 1-Acyl-sn-glycerol-3-phosphate acyltransferase epsilon

Proteins:
Glycerol-3-phosphate dehydrogenase [NAD(+)], cytoplasmic (GPD1, P21695); 1-Acyl-sn-glycerol-3-phosphate acyltransferase epsilon (AGPAT5, Q9NUQ2); Phosphatidate cytidylyltransferase 2 (CDS2, O95674); CDP-diacylglycerol--glycerol-3-phosphate 3-phosphatidyltransferase, mitochondrial (PGS1, Q32NB8); Phosphatidylglycerophosphatase and protein-tyrosine phosphatase 1 (PTPMT1, Q8WUK0); Cardiolipin synthase (CRLS1, Q9UJA2); Glycerol-3-phosphate acyltransferase

Genes in the diagram:
GPAM

Metabolites:
CDP-DG(14:0/18:1(9Z)); Coenzyme A; Cytidine monophosphate; Cytidine triphosphate; Dihydroxyacetone phosphate; Glycerol 3-phosphate; Hydrogen Ion; LysoPA(14:0/0:0); NAD; NADH; Oleoyl-CoA; PA(14:0/18:1(9Z)); PG(16:0/16:0); PGP(14:0/18:1(9Z)); Phosphate; Pyrophosphate; Tetradecanoyl-CoA ; Water

References:
PMID 16678169, PMID 21173190, PMID 22409430, PMID 16460752, PMID 24549054, PMID 7772607, PMID 14702039, PMID 17974005